Transport [c, m] in Saccharomyces cerevisiae S288C
Subsystem of Model Exported from COBRA Toolbox (hongzhonglu/yeast_GEM_multi_omics_analysis), a genome-scale metabolic model of Saccharomyces cerevisiae S288C. It holds 112 reactions and 27 genes.

1. 2-oxoadipate and 2-oxoglutarate transport (r_1099)
   2-oxoadipic acid (s_0177) + 2-oxoglutarate (s_0180) <-> 2-oxoadipic acid (s_0176) + 2-oxoglutarate (s_0182)  (cytoplasm)
   Genes: ODC2 or ODC1

2. AKG transporter, mitochonrial (r_1112)
   2-oxoglutarate (s_0180) + citrate (s_0524) <-> 2-oxoglutarate (s_0182) + citrate (s_0522)  (cytoplasm)
   Genes: YHM2

3. citrate transport (r_1126)
   (S)-malate (s_0068) + citrate (s_0522) <-> (S)-malate (s_0066) + citrate (s_0524)  (cytoplasm)
   Genes: CTP1

4. citrate transport (r_1127)
   citrate (s_0522) + phosphoenolpyruvate (s_1361) <-> citrate (s_0524) + phosphoenolpyruvate (s_1360)  (cytoplasm)
   Genes: CTP1

5. 3-hexaprenyl-4,5-dihydroxybenzoate transport (r_1100)
   3-hexaprenyl-4,5-dihydroxybenzoic acid (s_0212) <-> 3-hexaprenyl-4,5-dihydroxybenzoic acid (s_0213)  (cytoplasm)

6. ADP/ATP transporter (r_1110)
   ADP (s_0394) + ATP (s_0437) <-> ADP (s_0397) + ATP (s_0434)  (cytoplasm)
   Genes: PET9 or AAC3 or AAC1

7. coenzyme A transport (r_1129)
   coenzyme A (s_0529) -> coenzyme A (s_0532)  (cytoplasm)
   Genes: LEU5

8. CTP transport (r_1130)
   CMP (s_0528) + CTP (s_0539) + H+ (s_0794) -> CMP (s_0526) + CTP (s_0541) + H+ (s_0799)  (cytoplasm)
   Genes: RIM2

9. CTP/CMP antiport (r_1131)
   CMP (s_0528) + CTP (s_0539) + 2 H+ (s_0794) -> CMP (s_0526) + CTP (s_0541) + 2 H+ (s_0799)  (cytoplasm)
   Genes: RIM2

10. D-lactate transport (r_1137)
   (R)-lactate (s_0025) + H+ (s_0794) -> (R)-lactate (s_0027) + H+ (s_0799)  (cytoplasm)

11. D-lactate/pyruvate antiport (r_1138)
   (R)-lactate (s_0025) + pyruvate (s_1401) <-> (R)-lactate (s_0027) + pyruvate (s_1399)  (cytoplasm)

12. pyruvate transport (r_2034)
   H+ (s_0794) + pyruvate (s_1399) -> H+ (s_0799) + pyruvate (s_1401)  (cytoplasm)
   Genes: (MPC1 and MPC3) or (MPC1 and MPC2)

13. fadH2 transport (r_1151)
   FADH2 (s_0690) -> FADH2 (s_0689)  (cytoplasm)
   Genes: FLX1

14. iron (II) transport (r_1179)
   iron(2+) (s_0924) -> iron(2+) (s_0926)  (cytoplasm)
   Genes: MRS3 or MRS4

15. isopentenyl diphosphate transport (r_1182)
   isopentenyl diphosphate (s_0943) <-> isopentenyl diphosphate (s_0945)  (cytoplasm)

16. L-glutamate transport (r_1194)
   L-glutamate (s_0991) -> L-glutamate (s_0993)  (cytoplasm)
   Genes: AGC1

17. NAD transport (r_1229)
   NAD (s_1198) -> NAD (s_1200)  (cytoplasm)
   Genes: YEA6 or YIA6

18. NAD transport (r_1230)
   dAMP (s_0585) + NAD (s_1198) -> dAMP (s_0584) + NAD (s_1200)  (cytoplasm)
   Genes: YIA6

19. NAD transport (r_1231)
   AMP (s_0424) + NAD (s_1198) -> AMP (s_0423) + NAD (s_1200)  (cytoplasm)
   Genes: YIA6

20. NAD transport (r_1232)
   dGMP (s_0616) + NAD (s_1198) -> dGMP (s_0615) + NAD (s_1200)  (cytoplasm)
   Genes: YIA6

21. ornithine transport (r_1237)
   H+ (s_0794) + ornithine (s_1268) -> H+ (s_0799) + ornithine (s_1266)  (cytoplasm)
   Genes: ORT1

22. pentaprenyl diphosphate transport (r_1242)
   pentaprenyl diphosphate (s_1311) <-> pentaprenyl diphosphate (s_1313)  (cytoplasm)

23. phosphate transport (r_1245)
   H+ (s_0794) + phosphate (s_1322) -> H+ (s_0799) + phosphate (s_1326)  (cytoplasm)
   Genes: PIC2 or MIR1

24. succinate-fumarate transport (r_1265)
   fumarate (s_0727) + succinate (s_1458) -> fumarate (s_0725) + succinate (s_1460)  (cytoplasm)
   Genes: SFC1

25. UTP transport (r_1275)
   FMN (s_0716) + H+ (s_0794) + UMP (s_1547) + UTP (s_1559) -> FMN (s_0714) + H+ (s_0799) + UMP (s_1545) + UTP (s_1560)  (cytoplasm)
   Genes: RIM2

26. UTP/UMP antiport (r_1276)
   2 H+ (s_0794) + UMP (s_1547) + UTP (s_1559) -> 2 H+ (s_0799) + UMP (s_1545) + UTP (s_1560)  (cytoplasm)
   Genes: RIM2

27. 2-dehydro-3-deoxy-D-arabino-heptonate7-phohsphate transport (r_1567)
   7-phospho-2-dehydro-3-deoxy-D-arabino-heptonic acid (s_0349) <-> 7-phospho-2-dehydro-3-deoxy-D-arabino-heptonic acid (s_0350)  (cytoplasm)

28. 2-dehydropantoate transport (r_1568)
   2-dehydropantoate (s_0149) <-> 2-dehydropantoate (s_0150)  (cytoplasm)

29. 2-isopropylmalate transport (r_1574)
   2-isopropylmalate (s_0162) <-> 2-isopropylmalate (s_0164)  (cytoplasm)
   Genes: OAC1

30. 2-methyl-1-butanol transport (r_1576)
   2-methylbutanol (s_0169) <-> 2-methylbutanol (s_0171)  (cytoplasm)

31. 2-methylbutanal transport (r_1579)
   2-methylbutanal (s_0166) <-> 2-methylbutanal (s_0168)  (cytoplasm)

32. 2-methylpropanal transport (r_1583)
   isobutyraldehyde (s_0937) <-> isobutyraldehyde (s_0939)  (cytoplasm)

33. 2-oxobutanoate transporter (r_1585)
   2-oxobutanoate (s_0178) <-> 2-oxobutanoate (s_0179)  (cytoplasm)
   Genes: AQR1 or JEN1

34. 2-phenylethanol transport (r_1591)
   2-phenylethanol (s_0187) <-> 2-phenylethanol (s_0185)  (cytoplasm)

35. 3-carboxy-4-methyl-2-oxopentanoate transport (r_1595)
   (2S)-2-isopropyl-3-oxosuccinate (s_0010) <-> (2S)-2-isopropyl-3-oxosuccinate (s_0011)  (cytoplasm)

36. 3-methyl-2-oxopentanoate transport (r_1596)
   (S)-3-methyl-2-oxopentanoate (s_0056) <-> (S)-3-methyl-2-oxopentanoate (s_0060)  (cytoplasm)

37. 3-methylbutanal transport (r_1600)
   3-methylbutanal (s_0234) <-> 3-methylbutanal (s_0236)  (cytoplasm)
   Note: MetaNetX ID curated (PR #220)

38. 3-octaprenyl-4-hydroxybenzoate transport (r_1601)
   3-hexaprenyl-4-hydroxybenzoic acid (s_0215) <-> 3-hexaprenyl-4-hydroxybenzoic acid (s_0216)  (cytoplasm)

39. 4-aminobenzoate transport (r_1606)
   4-aminobenzoate (s_0271) <-> 4-aminobenzoate (s_0273)  (cytoplasm)

40. 4-aminobutanal transport (r_1607)
   4-aminobutanal (s_0274) <-> 4-aminobutanal (s_0275)  (cytoplasm)

41. 4-aminobutyrate transport (r_1608)
   gamma-aminobutyrate (s_0734) <-> gamma-aminobutyrate (s_0738)  (cytoplasm)

42. 4-hydroxy-2-oxoglutarate transport (r_1609)
   4-hydroxy-2-oxoglutarate (s_0282) <-> 4-hydroxy-2-oxoglutarate (s_0283)  (cytoplasm)

43. 4-hydroxybenzoate transport (r_1611)
   4-hydroxybenzoate (s_0286) <-> 4-hydroxybenzoate (s_0287)  (cytoplasm)

44. 5-aminolevulinate transport (r_1622)
   5-aminolevulinate (s_0315) <-> 5-aminolevulinate (s_0317)  (cytoplasm)

45. acetaldehyde transport (r_1632)
   acetaldehyde (s_0361) <-> acetaldehyde (s_0359)  (cytoplasm)

46. adenine transport (r_1640)
   adenine (s_0383) <-> adenine (s_0385)  (cytoplasm)

47. asparagine transport (r_1658)
   L-asparagine (s_0969) -> L-asparagine (s_0971)  (cytoplasm)
   Genes: GNP1

48. CO2 transport (r_1696)
   carbon dioxide (s_0456) <-> carbon dioxide (s_0460)  (cytoplasm)

49. D-erythrose 4-phosphate transport (r_1708)
   D-erythrose 4-phosphate (s_0551) <-> D-erythrose 4-phosphate (s_0552)  (cytoplasm)

50. dhnpt transport (r_1738)
   7,8-dihydroneopterin (s_0343) <-> 7,8-dihydroneopterin (s_0344)  (cytoplasm)

51. dihydrofolate transport (r_1743)
   dihydrofolic acid (s_0625) <-> dihydrofolic acid (s_0626)  (cytoplasm)

52. dihydropteroate transport (r_1745)
   7,8-dihydropteroate (s_0347) <-> 7,8-dihydropteroate (s_0348)  (cytoplasm)
   Note: MetaNetX ID curated (PR #220)

53. dihydroxyacetone phosphate transport (r_1746)
   dihydroxyacetone phosphate (s_0632) <-> dihydroxyacetone phosphate (s_0629)  (cytoplasm)

54. ethanol transport, mitochondrial (r_1763)
   ethanol (s_0680) <-> ethanol (s_0682)  (cytoplasm)

55. farnesyl diphosphate transport (r_1766)
   farnesyl diphosphate (s_0190) <-> farnesyl diphosphate (s_0191)  (cytoplasm)

56. formate transport (r_1794)
   formate (s_0724) -> formate (s_0722)  (cytoplasm)

57. glycerol-3-phosphate shuttle (r_1809)
   glycerol 3-phosphate (s_0767) <-> glycerol 3-phosphate (s_0770)  (cytoplasm)

58. glycine transport (r_1811)
   L-glycine (s_1003) <-> L-glycine (s_1005)  (cytoplasm)
   Genes: YMC1

59. glycoaldehyde transport (r_1812)
   glycolaldehyde (s_0775) <-> glycolaldehyde (s_0777)  (cytoplasm)

60. guanine transport (r_1819)
   guanine (s_0787) <-> guanine (s_0789)  (cytoplasm)

61. guanosine transport (r_1822)
   guanosine (s_0790) -> guanosine (s_0792)  (cytoplasm)

62. hydroxymethylglutaryl-CoA transport (r_1840)
   3-hydroxy-3-methylglutaryl-CoA (s_0218) <-> 3-hydroxy-3-methylglutaryl-CoA (s_0221)  (cytoplasm)

63. indole-3-acetaldehyde transport (r_1844)
   indol-3-ylacetaldehyde (s_0850) <-> indol-3-ylacetaldehyde (s_0852)  (cytoplasm)

64. indole-3-acetate transport (r_1846)
   indole-3-acetate (s_0853) <-> indole-3-acetate (s_0854)  (cytoplasm)

65. isoamyl alcohol transport (r_1864)
   isoamylol (s_0929) <-> isoamylol (s_0931)  (cytoplasm)

66. isobutyl alcohol transport (r_1869)
   isobutanol (s_0932) <-> isobutanol (s_0934)  (cytoplasm)

67. L-alanine transport (r_1874)
   L-alanine (s_0957) -> L-alanine (s_0955)  (cytoplasm)

68. L-erythro-4-hydroxyglutamate transport (r_1884)
   erythro-4-hydroxy-L-glutamic acid (s_0677) <-> erythro-4-hydroxy-L-glutamic acid (s_0678)  (cytoplasm)

69. L-isoleucine transport (r_1898)
   L-isoleucine (s_1018) -> L-isoleucine (s_1016)  (cytoplasm)

70. L-proline transport (r_1905)
   L-proline (s_1035) <-> L-proline (s_1037)  (cytoplasm)

71. methionine transport (r_1935)
   L-methionine (s_1031) -> L-methionine (s_1029)  (cytoplasm)
   Genes: GNP1

72. NH3 transport (r_1965)
   ammonium (s_0419) <-> ammonium (s_0421)  (cytoplasm)

73. O2 transport (r_1978)
   oxygen (s_1275) <-> oxygen (s_1278)  (cytoplasm)

74. panthetheine 4'-phosphate transport (r_1996)
   pantetheine 4'-phosphate (s_1307) <-> pantetheine 4'-phosphate (s_1308)  (cytoplasm)

75. phenylacetaldehyde transport (r_2003)
   phenylacetaldehyde (s_1318) <-> phenylacetaldehyde (s_1320)  (cytoplasm)

76. phenylalanine transport (r_2004)
   L-phenylalanine (s_1032) -> L-phenylalanine (s_1034)  (cytoplasm)

77. protoporphyrinogen IX transport (r_2022)
   protoporphyrinogen (s_1384) <-> protoporphyrinogen (s_1385)  (cytoplasm)

78. PRPP transport (r_2023)
   PRPP (s_1386) <-> PRPP (s_1387)  (cytoplasm)

79. pyrophosphate transport (r_2032)
   diphosphate (s_0633) <-> diphosphate (s_0636)  (cytoplasm)

80. quinolinate transport (r_2036)
   quinolinate (s_1403) <-> quinolinate (s_1404)  (cytoplasm)

81. riboflavin transport (r_2039)
   riboflavin (s_1405) -> riboflavin (s_1407)  (cytoplasm)

82. S-adenosyl-L-homocysteine transport (r_2042)
   S-adenosyl-L-homocysteine (s_1413) <-> S-adenosyl-L-homocysteine (s_1415)  (cytoplasm)

83. serine transport (r_2045)
   L-serine (s_1039) <-> L-serine (s_1042)  (cytoplasm)
   Genes: GNP1

84. threonine transport (r_2072)
   L-threonine (s_1045) -> L-threonine (s_1047)  (cytoplasm)
   Genes: GNP1

85. tryptophan transport (r_2082)
   L-tryptophan (s_1048) -> L-tryptophan (s_1050)  (cytoplasm)

86. tryptophol transport (r_2085)
   tryptophol (s_1529) <-> tryptophol (s_1531)  (cytoplasm)

87. tyrosine transport (r_2086)
   L-tyrosine (s_1051) -> L-tyrosine (s_1053)  (cytoplasm)

88. valine transport (r_2093)
   L-valine (s_1056) <-> L-valine (s_1058)  (cytoplasm)

89. water diffusion (r_2096)
   H2O (s_0803) <-> H2O (s_0807)  (cytoplasm)

90. proton leak (r_2129)
   H+ (s_0794) -> H+ (s_0799)  (cytoplasm)

91. heme a transport (r_4040)
   heme a (s_0811) <-> heme a (s_3714)  (cytoplasm)

92. N-acetyl-L-glutamate transport (r_4476)
   N-acetyl-L-glutamate (s_4173) <-> N-acetyl-L-glutamate (s_1192)  (cytoplasm)
   Note: added after the Biolog update (PR #149); N-acetyl-L-glutamate_N Source

93. nicotinate transport (r_4605)
   H+ (s_0794) + nicotinate (s_1219) <-> H+ (s_0799) + nicotinate (s_1221)  (cytoplasm)

94. propionyl-CoA transport (r_4608)
   ATP + H2O + propionyl-CoA -> ADP + H+ + phosphate + propionyl-CoA  (cytoplasm)
   Note: added after Gapfilling (PR #185); unknown transporter

95. oleate transport (r_4613)
   oleate (s_1260) <-> oleate (s_3677)  (cytoplasm)

96. L-glutamine transport (r_4615)
   L-glutamine (s_0999) <-> L-glutamine (s_3755)  (cytoplasm)

97. O-acetyl-L-serine transport (r_4621)
   O-acetyl-L-serine (s_1234) <-> O-acetyl-L-serine (s_3905)  (cytoplasm)

98. hydrogen sulfide transport (r_4622)
   hydrogen sulfide (s_0841) <-> hydrogen sulfide (s_3906)  (cytoplasm)

99. L-cysteinylglycine transport (r_4623)
   H+ (s_0794) + L-cysteinylglycine (s_0983) <-> H+ (s_0799) + L-cysteinylglycine (s_3925)  (cytoplasm)

100. thiosulfate transport (r_4625)
   thiosulfate (s_4113) <-> thiosulfate (s_4010)  (cytoplasm)

101. sulphite transport (r_4626)
   sulphite (s_1469) <-> sulphite (s_4011)  (cytoplasm)

102. ethyl hexanoate transport, mitochondrial (r_4634)
   ethyl hexanoate (s_4212) <-> ethyl hexanoate (s_4221)  (cytoplasm)
   Note: added for FA ester pathways (PR #190)

103. ethyl octanoate transport, mitochondrial (r_4635)
   ethyl octanoate (s_4214) <-> ethyl octanoate (s_4222)  (cytoplasm)
   Note: added for FA ester pathways (PR #190)

104. ethyl butanoate transport, mitochondrial (r_4636)
   ethyl butanoate (s_4216) <-> ethyl butanoate (s_4223)  (cytoplasm)
   Note: added for FA ester pathways (PR #190)

105. hexyl acetate transport, mitochondrial (r_4637)
   hexyl acetate (s_4218) -> hexyl acetate (s_4224)  (cytoplasm)
   Note: added for FA ester pathways (PR #190)

106. ethyl decanoate transport, mitochondrial (r_4638)
   ethyl decanoate (s_4220) -> ethyl decanoate (s_4225)  (cytoplasm)
   Note: added for FA ester pathways (PR #190)

107. ethyl acetate transport, mitochondrial (r_4650)
   ethyl acetate (s_4231) -> ethyl acetate (s_0685)  (cytoplasm)
   Note: added for FA ester pathways (PR #190)

108. 1-propyl alcohol transport, mitochondrial (r_4655)
   propanol (s_4235) <-> propanol (s_4233)  (cytoplasm)
   Note: added for FA ester pathways (PR #190)

109. methionol transport, mitochondrial (r_4664)
   methionol (s_4241) <-> methionol (s_4239)  (cytoplasm)
   Note: added for FA ester pathways (PR #190)

110. tyrosol transport, mitochondrial (r_4673)
   tyrosol (s_4247) <-> tyrosol (s_4245)  (cytoplasm)
   Note: added for FA ester pathways (PR #190)

111. ethyl propionate transport, mitochondrial (r_4697)
   ethyl propionate (s_4253) <-> ethyl propionate (s_4261)  (cytoplasm)
   Note: added for FA ester pathways (PR #190)

112. polyphosphate transport, c-m (r_4745)
   H+ (s_0794) + polyphosphate (s_4018) <-> H+ (s_0799) + polyphosphate (s_4291)  (cytoplasm)
   Note: Volatile esters and polyphosphate curation (PR #337)